# Cardiolipin Biosynthesis CL(i-14:0/a-17:0/i-14:0/a-15:0)[rac] (SMP0368753)

Organism: Homo sapiens
Category: Metabolite Pathway / Metabolic

## Summary
Cardiolipin (CL) is an important component of the inner mitochondrial membrane where it constitutes about 20% of the total lipid composition. It is essential for the optimal function of numerous enzymes that are involved in mitochondrial energy metabolism (Wikipedia). Cardiolipin biosynthesis occurs mainly in the mitochondria, but there also exists an alternative synthesis route for CDP-diacylglycerol that takes place in the endoplasmic reticulum. This second route may supplement this pathway. All membrane-localized enzymes are coloured dark green in the image. First, dihydroxyacetone phosphate (or glycerone phosphate) from glycolysis is used by the cytosolic enzyme glycerol-3-phosphate dehydrogenase [NAD(+)] to synthesize sn-glycerol 3-phosphate. Second, the mitochondrial outer membrane enzyme glycerol-3-phosphate acyltransferase esterifies an acyl-group to the sn-1 position of sn-glycerol 3-phosphate to form 1-acyl-sn-glycerol 3-phosphate (lysophosphatidic acid or LPA). Third, the enzyme 1-acyl-sn-glycerol-3-phosphate acyltransferase converts LPA into phosphatidic acid (PA or 1,2-diacyl-sn-glycerol 3-phosphate) by esterifying an acyl-group to the sn-2 position of the glycerol backbone. PA is then transferred to the inner mitochondrial membrane to continue cardiolipin synthesis. Fourth, magnesium-dependent phosphatidate cytidylyltransferase catalyzes the conversion of PA into CDP-diacylglycerol. Fifth, CDP-diacylglycerol--glycerol-3-phosphate 3-phosphatidyltransferase synthesizes phosphatidylglycerophosphate (PGP). Sixth, phosphatidylglycerophosphatase and protein-tyrosine phosphatase dephosphorylates PGP to form phosphatidylglycerol (PG). Last, cardiolipin synthase catalyzes the synthesis of cardiolipin by transferring a phosphatidyl group from a second CDP-diacylglycerol to PG. It requires a divalent metal cation cofactor.

## Proteins
Glycerol-3-phosphate dehydrogenase [NAD(+)], cytoplasmic (GPD1, P21695); 1-Acyl-sn-glycerol-3-phosphate acyltransferase epsilon (AGPAT5, Q9NUQ2); Phosphatidate cytidylyltransferase 2 (CDS2, O95674); CDP-diacylglycerol--glycerol-3-phosphate 3-phosphatidyltransferase, mitochondrial (PGS1, Q32NB8); Phosphatidylglycerophosphatase and protein-tyrosine phosphatase 1 (PTPMT1, Q8WUK0); Cardiolipin synthase (CRLS1, Q9UJA2); Glycerol-3-phosphate acyltransferase

## Genes in the diagram
GPAM

## Metabolites
Anteisoheptadecanoyl-CoA; CDP-DG(i-14:0/a-15:0); CDP-DG(i-14:0/a-17:0); Coenzyme A; Cytidine monophosphate; Cytidine triphosphate; Dihydroxyacetone phosphate; Glycerol 3-phosphate; Hydrogen Ion; Isotetradecanoyl-CoA; LysoPA(i-14:0/0:0); NAD; NADH; PA(i-14:0/a-17:0); PG(16:0/16:0); PGP(i-14:0/a-17:0); Phosphate; Pyrophosphate; Water

## Reactions among these elements
1. Dihydroxyacetone phosphate + NADH => Glycerol 3-phosphate + NAD; catalysed by Glycerol-3-phosphate dehydrogenase [NAD(+)], cytoplasmic (GPD1)
2. Isotetradecanoyl-CoA + Glycerol 3-phosphate => Coenzyme A + LysoPA(i-14:0/0:0); catalysed by Glycerol-3-phosphate acyltransferase (GPAM)
3. LysoPA(i-14:0/0:0) + Anteisoheptadecanoyl-CoA => PA(i-14:0/a-17:0) + Coenzyme A; catalysed by 1-Acyl-sn-glycerol-3-phosphate acyltransferase epsilon (AGPAT5)
4. Cytidine triphosphate + PA(i-14:0/a-17:0) => Pyrophosphate + CDP-DG(i-14:0/a-17:0); catalysed by Phosphatidate cytidylyltransferase 2 (CDS2)
5. CDP-DG(i-14:0/a-17:0) + Glycerol 3-phosphate => PGP(i-14:0/a-17:0) + Cytidine monophosphate; catalysed by CDP-diacylglycerol--glycerol-3-phosphate 3-phosphatidyltransferase, mitochondrial (PGS1)

## References
PMID 21173190, PMID 18238778, PMID 16460752, PMID 24549054, PMID 7772607, PMID 14702039, PMID 17974005